Cofactor and Prosthetic Group Biosynthesis in an organism or community that the file does not name
Subsystem of 2862_or_mb1_mdr_rdr_dp_mb2_lib_bz_fix (JorgeAEP/JorgeEspejel_MasterThesis), a genome-scale metabolic model of an organism or community that the file does not name. It holds 114 reactions and 121 genes.
The model file names no subsystems; reactions are grouped by the subsystem or pathway that their identifiers have in BiGG, VMH, KEGG or MetaCyc, so a group may be only a fragment of its pathway.

reaction | equation | compartment | EC | gene rule | PMID
Acyl-carrier protein synthase | Apoprotein + CoA => Acyl carrier protein + Adenosine 3',5'-bisphosphate | cytosol | 2.7.8.7 | KJDHPH_01587 or KJDHPH_03544 | -
4-amino-4-deoxychorismate synthase | Chorismate + L-Glutamine => 4-amino-4-deoxychorismate + L-Glutamate | cytosol | 2.6.1.85 | KJDHPH_01004 or KJDHPH_04342 | -
4-aminobenzoate synthase | 4-amino-4-deoxychorismate => 4-Aminobenzoate + H+ + Pyruvate | cytosol | 4.1.3.38 | KJDHPH_04342 | -
Dihydropteroate synthase | 4-Aminobenzoate + 6-hydroxymethyl-dihydropterin pyrophosphate => Dihydropteroate + Diphosphate | cytosol | 2.5.1.15 | KJDHPH_04122 | -
Dihydrofolate synthase | ATP + Dihydropteroate + L-Glutamate => ADP + 7,8-Dihydrofolate + H+ + Phosphate | cytosol | 6.3.2.12, 6.3.2.17 | KJDHPH_03102 | -
Dihydrofolate reductase | 7,8-Dihydrofolate + H+ + NADPH <=> NADP+ + 5,6,7,8-Tetrahydrofolate | cytosol | 1.5.1.3 | KJDHPH_02751 or KJDHPH_03768 | -
1-deoxy-D-xylulose 5-phosphate synthase | Glyceraldehyde 3-phosphate + H+ + Pyruvate => CO2 + 1-deoxy-D-xylulose 5-phosphate | cytosol | 2.2.1.7 | KJDHPH_01981 | -
1-deoxy-D-xylulose reductoisomerase | 1-deoxy-D-xylulose 5-phosphate + H+ + NADPH => 2-C-methyl-D-erythritol 4-phosphate + NADP+ | cytosol | 1.1.1.267 | KJDHPH_04662 | -
2-C-methyl-D-erythritol 4-phosphate cytidylyltransferase | 2-C-methyl-D-erythritol 4-phosphate + CTP + H+ => 4-(cytidine 5'-diphospho)-2-C-methyl-D-erythritol + Diphosphate | cytosol | 2.7.7.60 | KJDHPH_02206 | -
4-(cytidine 5'-diphospho)-2-C-methyl-D-erythritol kinase | 4-(cytidine 5'-diphospho)-2-C-methyl-D-erythritol + ATP => 2-phospho-4-(cytidine 5'-diphospho)-2-C-methyl-D-erythritol + ADP + H+ | cytosol | 2.7.1.148 | KJDHPH_05236 | -
2-C-methyl-D-erythritol 2,4-cyclodiphosphate synthase | 2-phospho-4-(cytidine 5'-diphospho)-2-C-methyl-D-erythritol => 2-C-methyl-D-erythritol 2,4-cyclodiphosphate + CMP | cytosol | 4.6.1.12 | KJDHPH_02208 | -
2C-methyl-D-erythritol 2,4 cyclodiphosphate dehydratase | 2-C-methyl-D-erythritol 2,4-cyclodiphosphate + NADH => 1-hydroxy-2-methyl-2-(E)-butenyl 4-diphosphate + H2O + NAD+ | cytosol | - | KJDHPH_04686 | -
1-hydroxy-2-methyl-2-(E)-butenyl 4-diphosphate reductase (dmpp) | 1-hydroxy-2-methyl-2-(E)-butenyl 4-diphosphate + H+ + NADH => Dimethylallyl diphosphate + H2O + NAD+ | cytosol | 1.17.1.2 | KJDHPH_04308 or KJDHPH_04529 | -
Dimethylallyltranstransferase | Dimethylallyl diphosphate + Isopentenyl diphosphate => Geranyl diphosphate + Diphosphate | cytosol | 2.5.1.1 | KJDHPH_01980 | -
Geranyltranstransferase | Geranyl diphosphate + Isopentenyl diphosphate => Farnesyl diphosphate + Diphosphate | cytosol | 2.5.1.10 | KJDHPH_01980 | -
Heme O synthase | Farnesyl diphosphate + H2O + Protoheme => Heme O C49H56FeN4O5 + Diphosphate | cytosol | 2.5.1.- | KJDHPH_05447 | -
Octaprenyl pyrophosphate synthase | Farnesyl diphosphate + 5 Isopentenyl diphosphate => All-trans-Octaprenyl diphosphate + 5 Diphosphate | cytosol | 2.5.1.90 | KJDHPH_05555 | -
Hydroxybenzoate octaprenyltransferase | 4-Hydroxybenzoate + All-trans-Octaprenyl diphosphate => 3-Octaprenyl-4-hydroxybenzoate + Diphosphate | cytosol | 2.5.1.39 | KJDHPH_00608 | -
Octaprenyl-hydroxybenzoate decarboxylase | 3-Octaprenyl-4-hydroxybenzoate + H+ => 2-Octaprenylphenol + CO2 | cytosol | 4.1.1.98 | KJDHPH_03819 or KJDHPH_05546 or (KJDHPH_03819 and KJDHPH_05546) | -
2-Octaprenylphenol hydroxylase | 2-Octaprenylphenol + 0.5 O2 => 2-Octaprenyl-6-hydroxyphenol | cytosol | - | KJDHPH_05127 | -
1-hydroxy-2-methyl-2-(E)-butenyl 4-diphosphate reductase (ipdp) | 1-hydroxy-2-methyl-2-(E)-butenyl 4-diphosphate + H+ + NADH => H2O + Isopentenyl diphosphate + NAD+ | cytosol | 1.17.1.2 | KJDHPH_04308 or KJDHPH_04529 | -
Pyridoxine 5'-phosphate synthase | 1-deoxy-D-xylulose 5-phosphate + NAD+ + O-Phospho-4-hydroxy-L-threonine => CO2 + 2 H2O + H+ + NADH + Pyridoxine 5'-phosphate + Phosphate | cytosol | - | KJDHPH_01586 or KJDHPH_05073 or (KJDHPH_01586 and KJDHPH_05073) | -
Pyridoxine 5'-phosphate oxidase | O2 + Pyridoxine 5'-phosphate => Hydrogen peroxide + Pyridoxal 5'-phosphate | cytosol | 1.4.3.5 | KJDHPH_03810 | -
D-alanine transaminase | D-Alanine + Pyridoxal 5'-phosphate => Pyridoxamine 5'-phosphate + Pyruvate | cytosol | - | KJDHPH_01005 or KJDHPH_03821 | -
Pyridoxamine 5'-phosphate oxidase | H2O + O2 + Pyridoxamine 5'-phosphate => Hydrogen peroxide + Ammonium + Pyridoxal 5'-phosphate | cytosol | 1.4.3.5 | KJDHPH_03810 | -
Alanine transaminase | L-Alanine + Pyridoxal 5'-phosphate => Pyridoxamine 5'-phosphate + Pyruvate | cytosol | - | KJDHPH_01005 or KJDHPH_03821 | -
Pyridoxal 5-phosphate phosphatase | H2O + Pyridoxal 5'-phosphate => Phosphate + Pyridoxal | cytosol | 3.1.3.74 | KJDHPH_02730 | -
Thiazole phosphate synthesis | ATP + L-Cysteine + 1-deoxy-D-xylulose 5-phosphate + L-Tyrosine => 4-Hydroxy-benzyl alcohol + 4-Methyl-5-(2-phosphoethyl)-thiazole + L-Alanine + AMP + CO2 + H2O + H+ + Diphosphate | cytosol | - | KJDHPH_00186 or KJDHPH_02986 or KJDHPH_04421 or KJDHPH_05701 or (KJDHPH_02986 and KJDHPH_05701) or (KJDHPH_05076 and KJDHPH_05701) or (KJDHPH_02986 and KJDHPH_05700 and KJDHPH_05701) or (KJDHPH_02986 and KJDHPH_05076 and KJDHPH_05700 and KJDHPH_05701) | -
Thiamine-phosphate diphosphorylase | 2-Methyl-4-amino-5-hydroxymethylpyrimidine diphosphate + 4-Methyl-5-(2-phosphoethyl)-thiazole + H+ => Diphosphate + Thiamin monophosphate | cytosol | 2.5.1.3 | - | -
Thiamine-phosphate kinase | ATP + Thiamin monophosphate => ADP + Thiamine diphosphate | cytosol | 2.7.4.16 | KJDHPH_00186 | -
Thiamin pyrophosphatase | H2O + Thiamine diphosphate => H+ + Phosphate + Thiamin monophosphate | cytosol | 3.6.1.-, 3.6.1.15 | KJDHPH_00244 or KJDHPH_04548 | -
Gamma-glutamylcysteine synthetase | ATP + L-Cysteine + L-Glutamate => ADP + Gamma-L-Glutamyl-L-cysteine + H+ + Phosphate | cytosol | 6.3.2.2 | - | -
Glutathione synthetase | ATP + Gamma-L-Glutamyl-L-cysteine + Glycine => ADP + Reduced glutathione + H+ + Phosphate | cytosol | 6.3.2.3 | KJDHPH_00876 | -
Formaldehyde glutathione ligase (spontaneous) | Formaldehyde + Reduced glutathione <=> Hydroxymethylglutathione | cytosol | 4.4.1.22 | none (spontaneous) | -
Formaldehyde dehydrogenase | Hydroxymethylglutathione + NAD+ <=> S-Formylglutathione + H+ + NADH | cytosol | 1.1.1.284 | KJDHPH_03649 | -
S-Formylglutathione hydralase | S-Formylglutathione + H2O => Formate + Reduced glutathione + H+ | cytosol | 3.1.2.12 | KJDHPH_00877 | -
Glutathione oxidoreductase | Oxidized glutathione + H+ + NADPH <=> 2 Reduced glutathione + NADP+ | cytosol | 1.8.1.7 | KJDHPH_01297 or KJDHPH_03759 | -
Glutamyl-tRNA synthetase | ATP + L-Glutamate + TRNA (Glu) => AMP + L-Glutamyl-tRNA(Glu) + Diphosphate | cytosol | 6.1.1.17, 6.1.1.24 | KJDHPH_03107 | -
Glutamyl-tRNA reductase | L-Glutamyl-tRNA(Glu) + H+ + NADPH => L-Glutamate 1-semialdehyde + NADP+ + TRNA (Glu) | cytosol | 1.2.1.70 | KJDHPH_05541 | -
Glutamate-1-semialdehyde aminotransferase | L-Glutamate 1-semialdehyde <=> 5-Amino-4-oxopentanoate | cytosol | 5.4.3.8 | KJDHPH_04091 or KJDHPH_05495 or KJDHPH_05503 | -
Porphobilinogen synthase | 2 5-Amino-4-oxopentanoate => 2 H2O + H+ + Porphobilinogen | cytosol | 4.2.1.24 | KJDHPH_00036 | -
Hydroxymethylbilane synthase | H2O + 4 Porphobilinogen => Hydroxymethylbilane + 4 Ammonium | cytosol | 2.5.1.61, 4.3.1.8 | KJDHPH_02373 | -
Uroporphyrinogen-III synthase | Hydroxymethylbilane => H2O + Uroporphyrinogen III | cytosol | 4.2.1.75 | KJDHPH_02374 or KJDHPH_04976 | -
Uroporphyrinogen methyltransferase | 2 S-Adenosyl-L-methionine + Uroporphyrinogen III => 2 S-Adenosyl-L-homocysteine + Dihydrosirohydrochlorin + H+ | cytosol | 2.1.1.107 | KJDHPH_02375 or KJDHPH_04976 or KJDHPH_05743 | -
Sirohydrochlorin dehydrogenase (NAD) | Dihydrosirohydrochlorin + NAD+ => H+ + NADH + Sirohydrochlorin | cytosol | 1.3.1.76 | KJDHPH_04976 | -
Sirohydrochlorin ferrochelatase | Fe2+ + Sirohydrochlorin => 3 H+ + Siroheme | cytosol | 4.99.1.4 | KJDHPH_04976 | -
Uroporphyrinogen decarboxylase (uroporphyrinogen III) | 4 H+ + Uroporphyrinogen III => 4 CO2 + Coproporphyrinogen III | cytosol | 4.1.1.37 | KJDHPH_00917 | -
Coproporphyrinogen oxidase (O2 required) | Coproporphyrinogen III + 2 H+ + O2 => 2 CO2 + 2 H2O + Protoporphyrinogen IX | cytosol | 1.3.3.3 | KJDHPH_02132 or KJDHPH_04210 | -
Protoporphyrinogen oxidase (aerobic) | 1.5 O2 + Protoporphyrinogen IX => 3 H2O + Protoporphyrin | cytosol | 1.3.3.4 | KJDHPH_00034 or KJDHPH_05543 | -
Ferrochelatase | Fe2+ + Protoporphyrin => 2 H+ + Protoheme | cytosol | 4.99.1.1 | KJDHPH_04607 | -
Oxygen Independent coproporphyrinogen-III oxidase | 2 S-Adenosyl-L-methionine + Coproporphyrinogen III => 2 CO2 + 2 5'-Deoxyadenosine + 2 L-Methionine + Protoporphyrinogen IX | cytosol | 1.3.98.3, 1.3.99.22 | KJDHPH_02271 or KJDHPH_04547 | -
5'-deoxyadenosine nuclosidase | 5'-Deoxyadenosine + H2O => 5'-deoxyribose + Adenine | cytosol | - | KJDHPH_04076 | -
O-Phospho-4-hydroxy-L-threonine:2-oxoglutarate aminotransferase | L-Glutamate + 2-Oxo-3-hydroxy-4-phosphobutanoate <=> 2-Oxoglutarate + O-Phospho-4-hydroxy-L-threonine | cytosol | 2.6.1.52 | KJDHPH_04304 | -
Adenosyl cobinamide kinase | Adenosyl cobinamide + ATP => Adenosyl cobinamide phosphate + ADP + H+ | cytosol | 2.7.1.156 | KJDHPH_05243 | -
S-adenosylmethione:2-demthylmenaquinole methyltransferase (menaquinone 8) | 2-Demethylmenaquinol 8 + S-Adenosyl-L-methionine => S-Adenosyl-L-homocysteine + H+ + Menaquinol 8 | cytosol | 2.1.1.163 | KJDHPH_01681 | -
S-adenosylmethione:2-demethylmenaquinone methyltransferase | 2-Demethylmenaquinone 8 + S-Adenosyl-L-methionine => S-Adenosyl-L-homocysteine + H+ + Menaquinone 8 | cytosol | - | KJDHPH_01681 or KJDHPH_04492 | -
L-aspartate oxidase | L-Aspartate + Menaquinone 8 => H+ + Iminoaspartate + Menaquinol 8 | cytosol | - | KJDHPH_02188 | -
Quinolinate synthase | Dihydroxyacetone phosphate + Iminoaspartate => 2 H2O + Phosphate + Quinolinate | cytosol | 2.5.1.72 | KJDHPH_02190 | -
Nicotinate-nucleotide diphosphorylase (carboxylating) | 2 H+ + 5-Phospho-alpha-D-ribose 1-diphosphate + Quinolinate => CO2 + Nicotinate D-ribonucleotide + Diphosphate | cytosol | 2.4.2.19 | KJDHPH_00704 | -
4-amino-2-methyl-5-phosphomethylpyrimidine synthetase | 5-amino-1-(5-phospho-D-ribosyl)imidazole + H2O + NAD+ => 4-Amino-2-methyl-5-phosphomethylpyrimidine + 2 Formate + 3 H+ + NADH | cytosol | - | KJDHPH_05698 | -
Phosphomethylpyrimidine kinase | 4-Amino-2-methyl-5-phosphomethylpyrimidine + ATP => 2-Methyl-4-amino-5-hydroxymethylpyrimidine diphosphate + ADP | cytosol | 2.7.4.7 | KJDHPH_05494 | -
2-Methyl-4-amino-5-hydroxymethylpyrimidine diphosphatase | 2-Methyl-4-amino-5-hydroxymethylpyrimidine diphosphate + H2O => 4-Amino-2-methyl-5-phosphomethylpyrimidine + H+ + Phosphate | cytosol | - | KJDHPH_00244 | -
Aspartate 1-decarboxylase | L-Aspartate + H+ => Beta-Alanine + CO2 | cytosol | 4.1.1.11, 4.1.1.15 | KJDHPH_03517 | -
Pantothenate synthase | Beta-Alanine + ATP + (R)-Pantoate => AMP + H+ + (R)-Pantothenate + Diphosphate | cytosol | 6.3.2.1 | KJDHPH_00636 | -
Pantothenate kinase | ATP + (R)-Pantothenate => D-4'-Phosphopantothenate + ADP + H+ | cytosol | 2.7.1.33 | KJDHPH_05738 | -
Phosphopantothenate-cysteine ligase | D-4'-Phosphopantothenate + CTP + L-Cysteine => N-((R)-4-Phosphopantothenoyl)-L-cysteine + CMP + H+ + Diphosphate | cytosol | 6.3.2.5 | KJDHPH_02646 | -
Phosphopantothenoylcysteine decarboxylase | N-((R)-4-Phosphopantothenoyl)-L-cysteine + H+ => CO2 + Pantetheine 4'-phosphate | cytosol | 4.1.1.36 | KJDHPH_02646 | -
Pantetheine-phosphate adenylyltransferase | ATP + H+ + Pantetheine 4'-phosphate => Dephospho-CoA + Diphosphate | cytosol | 2.7.7.3 | KJDHPH_05281 | -
Dephospho-CoA kinase | ATP + Dephospho-CoA => ADP + CoA + H+ | cytosol | 2.7.1.24 | KJDHPH_05560 | -
L-aspartate oxidase | L-Aspartate + Ubiquinone-8 => H+ + Iminoaspartate + Ubiquinol-8 | cytosol | - | KJDHPH_02188 | -
L-aspartate oxidase | L-Aspartate + Fumarate => H+ + Iminoaspartate + Succinate | cytosol | 1.5.99 | KJDHPH_02188 | -
L-aspartate oxidase | L-Aspartate + O2 => Hydrogen peroxide + H+ + Iminoaspartate | cytosol | 1.4.3.16 | KJDHPH_02188 | -
Biotin synthase | S-Adenosyl-L-methionine + Dethiobiotin + Sulfur => Biotin + 5'-Deoxyadenosine + H+ + L-Methionine | cytosol | 2.8.1.6 | KJDHPH_05666 | -
Chorismate pyruvate lyase | Chorismate => 4-Hydroxybenzoate + Pyruvate | cytosol | 4.1.3.40 | KJDHPH_00605 | -
3,4-Dihydroxy-2-butanone-4-phosphate synthase | D-Ribulose 5-phosphate => 3,4-dihydroxy-2-butanone 4-phosphate + Formate + H+ | cytosol | 4.1.99.12 | KJDHPH_00228 or KJDHPH_03829 | -
Riboflavin synthase | 4-(1-D-Ribitylamino)-5-aminouracil + 3,4-dihydroxy-2-butanone 4-phosphate => 6,7-Dimethyl-8-(1-D-ribityl)lumazine + 2 H2O + Phosphate | cytosol | 2.5.1.78, 2.5.1.9 | KJDHPH_00439 or KJDHPH_03830 or KJDHPH_04461 | -
Riboflavin synthase | 2 6,7-Dimethyl-8-(1-D-ribityl)lumazine => 4-(1-D-Ribitylamino)-5-aminouracil + Riboflavin | cytosol | 2.5.1.9 | KJDHPH_00439 or KJDHPH_03830 or KJDHPH_04461 | -
Riboflavin kinase | ATP + Riboflavin => H+ + ADP + FMN | cytosol | 2.7.1.26 | KJDHPH_02544 | -
FMN adenylyltransferase | ATP + FMN + H+ => FAD + Diphosphate | cytosol | 2.7.7.2 | KJDHPH_02544 | -
FMN reductase | FMN + H+ + NADH => Reduced FMN + NAD+ | cytosol | 1.5.1.-, 1.5.1.36, 1.5.1.39, 1.5.1.41, 1.5.1.42 | KJDHPH_01516 | -
FMN reductase | FMN + H+ + NADPH => Reduced FMN + NADP+ | cytosol | 1.5.1.-, 1.5.1.38, 1.5.1.39 | KJDHPH_01683 or KJDHPH_02771 | -
Erythrose 4-phosphate dehydrogenase | D-Erythrose 4-phosphate + H2O + NAD+ <=> 4-Phospho-D-erythronate + 2 H+ + NADH | cytosol | 1.2.1.72 | KJDHPH_00137 | -
Erythronate 4-phosphate (4per) dehydrogenase | 4-Phospho-D-erythronate + NAD+ <=> H+ + NADH + 2-Oxo-3-hydroxy-4-phosphobutanoate | cytosol | 1.1.1.290 | - | -
GDP diphosphokinase | ATP + GDP => AMP + H+ + Guanosine 3',5'-bis(diphosphate) | cytosol | 2.7.6.5 | KJDHPH_02214 or KJDHPH_02383 | -
Guanosine-3',5'-bis(diphosphate) 3'-diphosphatase | H2O + Guanosine 3',5'-bis(diphosphate) => GDP + Diphosphate | cytosol | 3.1.7.2 | KJDHPH_02383 or KJDHPH_03056 | -
Glutathione hydralase (periplasmic) | Reduced glutathione + H2O => Cys Gly + L-Glutamate | periplasm | 3.4.19.13 | KJDHPH_03017 | -
GTP cyclohydrolase I | GTP + H2O => 2-Amino-4-hydroxy-6-(erythro-1,2,3-trihydroxypropyl)dihydropteridine triphosphate + Formate + H+ | cytosol | 3.5.4.16 | KJDHPH_00157 | -
Dihydroneopterin triphosphate pyrophosphatase | 2-Amino-4-hydroxy-6-(erythro-1,2,3-trihydroxypropyl)dihydropteridine triphosphate + H2O => Dihydroneopterin monophosphate + H+ + Diphosphate | cytosol | 3.6.1.67 | KJDHPH_01843 or KJDHPH_03449 or KJDHPH_05096 or KJDHPH_05352 or KJDHPH_05550 | -
Dihydroneopterin monophosphate dephosphorylase | Dihydroneopterin monophosphate + H2O => Dihydroneopterin + Phosphate | cytosol | 3.6.1.- | KJDHPH_03449 or KJDHPH_05352 or KJDHPH_05550 | -
Dihydroneopterin aldolase reversible | Dihydroneopterin <=> 6-hydroxymethyl dihydropterin + Glycolaldehyde | cytosol | 4.1.2.25 | - | -
6-hydroxymethyl-dihydropterin pyrophosphokinase | 6-hydroxymethyl dihydropterin + ATP => 6-hydroxymethyl-dihydropterin pyrophosphate + AMP + H+ | cytosol | 2.7.6.3 | KJDHPH_02498 | -
GTP cyclohydrolase II (25drapp) | GTP + 3 H2O => 2,5-Diamino-6-(ribosylamino)-4-(3H)-pyrimidinone 5'-phosphate + Formate + 2 H+ + Diphosphate | cytosol | 3.5.4.25 | KJDHPH_00228 or KJDHPH_03829 | -
Diaminohydroxyphosphoribosylaminopryrimidine deaminase (25drapp) | 2,5-Diamino-6-(ribosylamino)-4-(3H)-pyrimidinone 5'-phosphate + H2O + H+ => 5-Amino-6-(5'-phosphoribosylamino)uracil + Ammonium | cytosol | 3.5.4.26 | KJDHPH_03828 | -
5-amino-6-(5-phosphoribosylamino)uracil reductase | 5-Amino-6-(5'-phosphoribosylamino)uracil + H+ + NADPH => 5-Amino-6-(5'-phosphoribitylamino)uracil + NADP+ | cytosol | 1.1.1.193 | KJDHPH_03828 | -
Pyrimidine phosphatase | 5-Amino-6-(5'-phosphoribitylamino)uracil + H2O => 4-(1-D-Ribitylamino)-5-aminouracil + Phosphate | cytosol | 3.1.3.-, 3.1.3.104 | KJDHPH_01391 or KJDHPH_03830 | -
GTP diphosphokinase | ATP + GTP => AMP + Guanosine 3'-diphosphate 5'-triphosphate + H+ | cytosol | 2.7.6.5 | KJDHPH_02214 or KJDHPH_03056 or KJDHPH_03056 or KJDHPH_03854 | -
Guanosine 3'-diphosphate 5'-triphosphate 3'-diphosphatase | Guanosine 3'-diphosphate 5'-triphosphate + H2O => GTP + Diphosphate | cytosol | 3.1.7.2 | KJDHPH_02383 | -
Guanosine-5'-triphosphate,3'-diphosphate diphosphatase | Guanosine 3'-diphosphate 5'-triphosphate + H2O => H+ + Phosphate + Guanosine 3',5'-bis(diphosphate) | cytosol | 3.6.1.11, 3.6.1.40 | KJDHPH_01972 | -
Hydroxymethylpyrimidine kinase (ATP) | 4-Amino-5-hydroxymethyl-2-methylpyrimidine + ATP => 4-Amino-2-methyl-5-phosphomethylpyrimidine + ADP + H+ | cytosol | 2.7.1.49 | KJDHPH_05494 | -
Isochorismate synthase | Chorismate <=> Isochorismate | cytosol | 5.4.4.2 | - | -
L threonine kinase | ATP + L-Threonine => ADP + H+ + L-Threonine O-3-phosphate | cytosol | 2.7.1.177 | KJDHPH_03685 | -
L threonine phosphate decarboxylase | H+ + L-Threonine O-3-phosphate => D-1-Aminopropan-2-ol O-phosphate + CO2 | cytosol | 4.1.1.81 | KJDHPH_05254 | -
3-methyl-2-oxobutanoate hydroxymethyltransferase | 3-Methyl-2-oxobutanoate + H2O + 5,10-Methylenetetrahydrofolate => 2-Dehydropantoate + 5,6,7,8-Tetrahydrofolate | cytosol | 2.1.2.11 | KJDHPH_00635 | -
2-dehydropantoate 2-reductase | 2-Dehydropantoate + H+ + NADPH => NADP+ + (R)-Pantoate | cytosol | 1.1.1.169 | KJDHPH_04737 or KJDHPH_05080 | -
NAD diphosphatase | H2O + NAD+ => AMP + 2 H+ + NMN | cytosol | 3.6.1.22, 3.6.1.9 | KJDHPH_03147 or KJDHPH_04230 | -
Nicotinamide-nucleotide adenylyltransferase | ATP + H+ + NMN => NAD+ + Diphosphate | cytosol | 2.7.7.1, 2.7.7.18 | KJDHPH_02133 or KJDHPH_05352 | -
Nicotinamide-nucleotide amidase | H2O + NMN => Ammonium + Nicotinate D-ribonucleotide | cytosol | 3.5.1.42 | KJDHPH_00184 | -
NMN nucleosidase | H2O + NMN => H+ + Nicotinamide + Alpha-D-Ribose 5-phosphate | cytosol | 3.2.2.14 | KJDHPH_02890 | -
Nicotinamidase | H2O + Nicotinamide => Nicotinate + Ammonium | cytosol | 3.5.1.19 | KJDHPH_01336 or KJDHPH_03900 | -
NAD kinase | ATP + NAD+ => ADP + H+ + NADP+ | cytosol | 2.7.1.23 | KJDHPH_05226 | -
NAD synthase (nh3) | ATP + Deamino-NAD+ + Ammonium => AMP + H+ + NAD+ + Diphosphate | cytosol | 6.3.1.5, 6.3.5.1 | KJDHPH_00242 or KJDHPH_05353 | -
Naphthoate synthase | O-Succinylbenzoyl-CoA => CoA + 1,4-Dihydroxy-2-naphthoate | cytosol | 4.1.3.36 | KJDHPH_01235 | -
O-succinylbenzoate-CoA synthase | 2-Succinyl-6-hydroxy-2,4-cyclohexadiene-1-carboxylate => H2O + O-Succinylbenzoate | cytosol | 4.2.1.113 | KJDHPH_03778 | -
Tyrosine lyase | S-Adenosyl-L-methionine + NADPH + L-Tyrosine => P-Cresol + 5'-Deoxyadenosine + Dehydroglycine + H+ + L-Methionine + NADP+ | cytosol | 4.1.99.19 | KJDHPH_05701 | -

Genes: KJDHPH_00244, KJDHPH_04076, KJDHPH_01587, KJDHPH_03544, KJDHPH_04342, KJDHPH_01004, KJDHPH_05243, KJDHPH_01005, KJDHPH_03821, KJDHPH_01681, KJDHPH_04492, KJDHPH_05698, KJDHPH_03828, KJDHPH_03517, KJDHPH_02188, KJDHPH_05666, KJDHPH_05236, KJDHPH_00605, KJDHPH_02132, KJDHPH_04210, KJDHPH_02271, KJDHPH_04547, KJDHPH_00228, KJDHPH_03829, KJDHPH_02751, KJDHPH_03768, KJDHPH_03102, KJDHPH_04122, KJDHPH_01980, KJDHPH_04308, KJDHPH_04529, KJDHPH_03449, KJDHPH_05352, KJDHPH_05550, KJDHPH_01843, KJDHPH_05096, KJDHPH_05560, KJDHPH_04737, KJDHPH_05080, KJDHPH_04662, KJDHPH_01981, KJDHPH_00137, KJDHPH_03649, KJDHPH_04607, KJDHPH_02544, KJDHPH_01516, KJDHPH_01683, KJDHPH_02771, KJDHPH_04091, KJDHPH_05495, KJDHPH_05503, KJDHPH_02214, KJDHPH_02383, KJDHPH_05541, KJDHPH_03107, KJDHPH_01297, KJDHPH_03759, KJDHPH_03017, KJDHPH_00876, KJDHPH_00157, KJDHPH_01972, KJDHPH_03056, KJDHPH_03854, KJDHPH_00608, KJDHPH_05447, KJDHPH_02373, KJDHPH_05494, KJDHPH_02498, KJDHPH_03685, KJDHPH_04686, KJDHPH_02208, KJDHPH_02206, KJDHPH_00635, KJDHPH_03147, KJDHPH_04230, KJDHPH_05226, KJDHPH_00242, KJDHPH_05353, KJDHPH_02133, KJDHPH_00184, KJDHPH_02890, KJDHPH_01336, KJDHPH_03900, KJDHPH_00704, KJDHPH_01235, KJDHPH_05555, KJDHPH_04304, KJDHPH_03819, KJDHPH_05546, KJDHPH_05127, KJDHPH_00636, KJDHPH_03810, KJDHPH_01586, KJDHPH_05073, KJDHPH_01391, KJDHPH_03830, KJDHPH_05738, KJDHPH_00036, KJDHPH_02646, KJDHPH_00034, KJDHPH_05543, KJDHPH_05281, KJDHPH_02730, KJDHPH_02190, KJDHPH_00439, KJDHPH_04461, KJDHPH_00877, KJDHPH_04976, KJDHPH_03778, KJDHPH_04548, KJDHPH_05254, KJDHPH_00186, KJDHPH_02986, KJDHPH_04421, KJDHPH_05701, KJDHPH_05076, KJDHPH_05700, KJDHPH_02375, KJDHPH_05743, KJDHPH_02374, KJDHPH_00917